Generic genome-scale metabolic model of Homo sapiens (WalhoutLab/eFPA): Transport reactions (part 18 of 20)
Organism: Homo sapiens
4197 reactions and 608 genes.

3614. Lactosylceramide Endocytosis
   Galactosyl Glucosyl Ceramide [extracellular] -> Galactosyl Glucosyl Ceramide [Golgi apparatus]

3615. Lactosylceramide Endocytosis
   Galactosyl Glucosyl Ceramide [extracellular] -> Galactosyl Glucosyl Ceramide [lysosome]

3616. Ganglioside Gd3 Endocytosis
   GD3 [extracellular] -> GD3 [Golgi apparatus]

3617. Ganglioside Gd3 Endocytosis
   GD3 [extracellular] -> GD3 [lysosome]

3618. Transport of Gd3, Lysosomal
   GD3 [lysosome] -> GD3 [cytosol]

3619. Transport of Gd3, Mitochondrial
   GD3 [cytosol] -> GD3 [mitochondria]

3620. Ganglioside Gm1 Endocytosis
   Ganglioside Gm1 [extracellular] -> Ganglioside Gm1 [Golgi apparatus]

3621. Ganglioside Gm1 Endocytosis
   Ganglioside Gm1 [extracellular] -> Ganglioside Gm1 [lysosome]

3622. Ganglioside Gm2 Endocytosis
   GM2 [extracellular] -> GM2 [Golgi apparatus]

3623. Ganglioside Gm2 Endocytosis
   GM2 [extracellular] -> GM2 [lysosome]

3624. Ammonia Er Transport, Diffusion
   NH4+ [cytosol] <-> NH4+ [endoplasmic reticulum]

3625. Omega Hydroxy Testosterone Transport
   19-hydroxytestosterone [cytosol] <-> 19-hydroxytestosterone [endoplasmic reticulum]

3626. UDPgalactose Transport (Nuclear)
   UDP-galactose [cytosol] -> UDP-galactose [nucleus]

3627. UDPgalactose Transport, Endoplasmatic Reticulum
   UDP-galactose [cytosol] -> UDP-galactose [endoplasmic reticulum]

3628. Fatty Acid Intracellular Transport, Mitochondrial
   (9Z,12Z,15Z,18Z)-tetracosatetraenoyl-CoA [cytosol] <-> (9Z,12Z,15Z,18Z)-tetracosatetraenoyl-CoA [mitochondria]

3629. Fatty Acid Intracellular Transport, Mitochondrial
   (6Z,9Z,12Z,15Z,18Z)-tetracosapentaenoyl-CoA [cytosol] <-> (6Z,9Z,12Z,15Z,18Z)-tetracosapentaenoyl-CoA [mitochondria]

3630. Fatty Acid Intracellular Transport, Mitochondrial
   (9Z,12Z,15Z,18Z,21Z)-tetracosapentaenoyl-CoA [cytosol] <-> (9Z,12Z,15Z,18Z,21Z)-tetracosapentaenoyl-CoA [mitochondria]

3631. Phytoceramide Transport, Golgi Apparatus
   Phytoceramide [cytosol] -> Phytoceramide [Golgi apparatus]

3632. Phytoceramide Transport, Endoplasmatic Reticulum
   Phytoceramide [cytosol] -> Phytoceramide [endoplasmic reticulum]

3633. Sphingosine Intracellular Transport
   sphingosine [cytosol] <-> sphingosine [nucleus]

3634. Sphingosine Intracellular Transport
   sphingosine [cytosol] <-> sphingosine [Golgi apparatus]

3635. Dihydroceramide Transport, Golgi Apparatus
   dihydroceramide pool [cytosol] -> dihydroceramide pool [Golgi apparatus]

3636. Dihydroceramide Transport, Endoplasmatic Reticulum
   dihydroceramide pool [cytosol] -> dihydroceramide pool [endoplasmic reticulum]

3637. Phytosphingosine Transport, from Golgi to Cytosol (Flippase?)
   Phytosphingosine [Golgi apparatus] -> Phytosphingosine [cytosol]

3638. Phytosphingosine Transport, from Er to Cytosol (Flippase?)
   Phytosphingosine [endoplasmic reticulum] -> Phytosphingosine [cytosol]

3639. Transport of 3, 4-Dihydroxyphenylethanol via Passive Diffusion
   3,4-Dihydroxyphenylethanol [extracellular] <-> 3,4-Dihydroxyphenylethanol [cytosol]

3640. Galactocerebroside Intracellular Transport
   D-galactosyl-N-acylsphingosine [cytosol] <-> D-galactosyl-N-acylsphingosine [endoplasmic reticulum]

3641. Galactocerebroside Intracellular Transport
   D-galactosyl-N-acylsphingosine [cytosol] <-> D-galactosyl-N-acylsphingosine [nucleus]

3642. Ceramide Transport Protei
   ceramide pool [cytosol] <-> ceramide pool [nucleus]

3643. Transport of Gd1A
   GD1a [Golgi apparatus] -> GD1a [cytosol]

3644. Transport of Gd1A
   GD1a [cytosol] -> GD1a [nucleus]

3645. ADP/ATP Transporter, Golgi
   ADP [Golgi apparatus] + ATP [cytosol] -> ADP [cytosol] + ATP [Golgi apparatus]

3646. Transport of Gd1B
   GD1b [cytosol] <-> GD1b [lysosome]

3647. Adenosine 3', 5'-Bisphosphate Lysosome Transport
   PAP [lysosome] -> PAP [cytosol]

3648. Glucuronidated bile acid excretion (CA-24G)
   ATP [cytosol] + H2O [cytosol] + Cholic acid-24glucuronide, CA-24G [cytosol] -> ADP [cytosol] + H+ [cytosol] + Pi [cytosol] + Cholic acid-24glucuronide, CA-24G [extracellular]
   Genes: ABCC2 or ABCC3 or ABCG2
   Evidence: PMID 10529008, 25210150

3649. Glucuronidated Compound Transport (CA-24G)
   Cholic acid-24glucuronide, CA-24G [cytosol] <-> Cholic acid-24glucuronide, CA-24G [endoplasmic reticulum]

3650. Glucuronidated bile acid excretion (CDCA-24G)
   ATP [cytosol] + H2O [cytosol] + Chenodeoxycholic acid-24glucuronide, CDCA-24G [cytosol] -> ADP [cytosol] + H+ [cytosol] + Pi [cytosol] + Chenodeoxycholic acid-24glucuronide, CDCA-24G [extracellular]
   Genes: ABCC2 or ABCB11 or ABCC3 or ABCG2
   Evidence: PMID 10529008, 25210150

3651. Glucuronidated Compound Transport (CDCA-24G)
   Chenodeoxycholic acid-24glucuronide, CDCA-24G [cytosol] <-> Chenodeoxycholic acid-24glucuronide, CDCA-24G [endoplasmic reticulum]

3652. Glucuronidated bile acid excretion (CDCA-3G)
   ATP [cytosol] + H2O [cytosol] + Chenodeoxycholic acid-3glucuronide, CDCA-3G [cytosol] -> ADP [cytosol] + H+ [cytosol] + Pi [cytosol] + Chenodeoxycholic acid-3glucuronide, CDCA-3G [extracellular]
   Genes: ABCC2 or ABCB11 or ABCC3 or ABCG2
   Evidence: PMID 10529008, 25210150

3653. Glucuronidated Compound Transport (CDCA-3G)
   Chenodeoxycholic acid-3glucuronide, CDCA-3G [cytosol] <-> Chenodeoxycholic acid-3glucuronide, CDCA-3G [endoplasmic reticulum]

3654. Glucuronidated bile acid excretion (DCA-24g)
   ATP [cytosol] + H2O [cytosol] + Deoxycholic acid-24glucuronide, CDA-24G [cytosol] -> ADP [cytosol] + H+ [cytosol] + Pi [cytosol] + Deoxycholic acid-24glucuronide, CDA-24G [extracellular]
   Genes: ABCC2 or ABCB11 or ABCC3 or ABCG2
   Evidence: PMID 10529008, 25210150

3655. Glucuronidated Compound Transport (DCA-24g)
   Deoxycholic acid-24glucuronide, CDA-24G [cytosol] <-> Deoxycholic acid-24glucuronide, CDA-24G [endoplasmic reticulum]

3656. Glucuronidated bile acid excretion (DCA-3G)
   ATP [cytosol] + H2O [cytosol] + Deoxycholic acid-3glucuronide, CDA-3G [cytosol] -> ADP [cytosol] + H+ [cytosol] + Pi [cytosol] + Deoxycholic acid-3glucuronide, CDA-3G [extracellular]
   Genes: ABCC2 or ABCB11 or ABCC3 or ABCG2
   Evidence: PMID 10529008, 25210150

3657. Glucuronidated Compound Transport (DCA-3G)
   Deoxycholic acid-3glucuronide, CDA-3G [cytosol] <-> Deoxycholic acid-3glucuronide, CDA-3G [endoplasmic reticulum]

3658. Glucuronidated bile acid excretion (HCA-24G)
   ATP [cytosol] + H2O [cytosol] + Hyocholic acid-24glucuronide, HCA-24G [cytosol] -> ADP [cytosol] + H+ [cytosol] + Pi [cytosol] + Hyocholic acid-24glucuronide, HCA-24G [extracellular]
   Genes: ABCC2 or ABCB11 or ABCC3 or ABCG2
   Evidence: PMID 10529008, 25210150

3659. Glucuronidated Compound Transport (HCA-24G)
   Hyocholic acid-24glucuronide, HCA-24G [cytosol] <-> Hyocholic acid-24glucuronide, HCA-24G [endoplasmic reticulum]

3660. Glucuronidated bile acid excretion (HCA-6G)
   ATP [cytosol] + H2O [cytosol] + Hyocholic acid-6glucuronide, HCA-6G [cytosol] -> ADP [cytosol] + H+ [cytosol] + Pi [cytosol] + Hyocholic acid-6glucuronide, HCA-6G [extracellular]
   Genes: ABCC2 or ABCB11 or ABCC3 or ABCG2
   Evidence: PMID 10529008, 25210150

3661. Glucuronidated Compound Transport (HCA-6G)
   Hyocholic acid-6glucuronide, HCA-6G [cytosol] <-> Hyocholic acid-6glucuronide, HCA-6G [endoplasmic reticulum]

3662. Glucuronidated bile acid excretion (HDCA-24G)
   ATP [cytosol] + H2O [cytosol] + Hyodeoxycholic acid-24glucuronide, HDCA-24G [cytosol] -> ADP [cytosol] + H+ [cytosol] + Pi [cytosol] + Hyodeoxycholic acid-24glucuronide, HDCA-24G [extracellular]
   Genes: ABCC2 or ABCB11 or ABCC3 or ABCG2
   Evidence: PMID 10529008, 25210150

3663. Glucuronidated Compound Transport (HDCA-24G)
   Hyodeoxycholic acid-24glucuronide, HDCA-24G [cytosol] <-> Hyodeoxycholic acid-24glucuronide, HDCA-24G [endoplasmic reticulum]

3664. Glucuronidated bile acid excretion (HDCA-6G)
   ATP [cytosol] + H2O [cytosol] + Hyodeoxycholic acid-6glucuronide, HDCA-6G [cytosol] -> ADP [cytosol] + H+ [cytosol] + Pi [cytosol] + Hyodeoxycholic acid-6glucuronide, HDCA-6G [extracellular]
   Genes: ABCC2 or ABCB11 or ABCC3 or ABCG2
   Evidence: PMID 10529008, 25210150

3665. Glucuronidated Compound Transport (HDCA-6G)
   Hyodeoxycholic acid-6glucuronide, HDCA-6G [cytosol] <-> Hyodeoxycholic acid-6glucuronide, HDCA-6G [endoplasmic reticulum]

3666. Glucuronidated bile acid excretion (LCA-24G)
   ATP [cytosol] + H2O [cytosol] + Lithocholic acid-24glucuronide, CDCA-24G [cytosol] -> ADP [cytosol] + H+ [cytosol] + Pi [cytosol] + Lithocholic acid-24glucuronide, CDCA-24G [extracellular]
   Genes: ABCC2 or ABCB11 or ABCC3 or ABCG2
   Evidence: PMID 10529008, 25210150

3667. Glucuronidated Compound Transport (LCA-24G)
   Lithocholic acid-24glucuronide, CDCA-24G [cytosol] <-> Lithocholic acid-24glucuronide, CDCA-24G [endoplasmic reticulum]

3668. Glucuronidated bile acid excretion (LCA-3G)
   ATP [cytosol] + H2O [cytosol] + Lithocholic acid-3glucuronide, CDCA-3G [cytosol] -> ADP [cytosol] + H+ [cytosol] + Pi [cytosol] + Lithocholic acid-3glucuronide, CDCA-3G [extracellular]
   Genes: ABCC2 or ABCB11 or ABCC3 or ABCG2
   Evidence: PMID 10529008, 25210150

3669. Glucuronidated Compound Transport (LCA-3G)
   Lithocholic acid-3glucuronide, CDCA-3G [cytosol] <-> Lithocholic acid-3glucuronide, CDCA-3G [endoplasmic reticulum]

3670. Bile salt transport (hyodeoxycholic acid)
   hyodeoxycholate [cytosol] <-> hyodeoxycholate [endoplasmic reticulum]
   Evidence: PMID 15975683

3671. 1A25HVITD2tm
   1-alpha,25-dihydroxyvitamin D2 [mitochondria] <-> 1-alpha,25-dihydroxyvitamin D2 [cytosol]

3672. 1A25HVITD2t
   1-alpha,25-dihydroxyvitamin D2 [cytosol] <-> 1-alpha,25-dihydroxyvitamin D2 [extracellular]

3673. GLACtm
   D-glucurono-6,3-lactone [cytosol] <-> D-glucurono-6,3-lactone [mitochondria]

3674. PIt2mi
   H+ [inner mitochondria] + Pi [inner mitochondria] -> H+ [mitochondria] + Pi [mitochondria]
   Genes: SLC25A3

3675. Htmi
   H+ [inner mitochondria] -> H+ [mitochondria]
   Genes: SLC25A14 or UCP1 or SLC25A27 or UCP3 or UCP2

3676. HMR_10023
   biomass [cytosol] -> biomass [extracellular]

3677. acyl-CoA pool transport (Cytosol to Peroxisome)
   acyl-CoA pool [cytosol] <-> acyl-CoA pool [peroxisome]

3678. TAG-chylomicron pool transport (Cytosol to Extracellular)
   TAG-chylomicron pool [cytosol] -> TAG-chylomicron pool [extracellular]

3679. TAG-chylomicron pool transport (Cytosol to Lysosome)
   TAG-chylomicron pool [cytosol] <-> TAG-chylomicron pool [lysosome]

3680. 1,2-diacylglycerol-LD-PC pool transport(Cytosol to Golgi apparatus)
   1,2-diacylglycerol-LD-PC pool [cytosol] <-> 1,2-diacylglycerol-LD-PC pool [Golgi apparatus]

3681. 1,2-diacylglycerol-LD-PC pool transport(Cytosol to Nucleus)
   1,2-diacylglycerol-LD-PC pool [cytosol] <-> 1,2-diacylglycerol-LD-PC pool [nucleus]

3682. 1,2-diacylglycerol-LD-PC pool transport(Cytosol to
   1,2-diacylglycerol-LD-PC pool [cytosol] -> 1,2-diacylglycerol-LD-PC pool [extracellular]

3683. 1,2-diacylglycerol-LD-PI pool transport(Cytosol to Extracellular)
   1,2-diacylglycerol-LD-PI pool [cytosol] <-> 1,2-diacylglycerol-LD-PI pool [nucleus]

3684. CDP-diacylglycerol-CL pool transport(Cytosol to Mitochondria)
   CDP-diacylglycerol-CL pool [cytosol] <-> CDP-diacylglycerol-CL pool [mitochondria]

3685. fatty acid-chylomicron pool transport(Cytosol to Extracellular)
   fatty acid-chylomicron pool [cytosol] -> fatty acid-chylomicron pool [extracellular]

3686. fatty acid-VLDL pool transport(Cytosol to Extracellular)
   fatty acid-VLDL pool [cytosol] -> fatty acid-VLDL pool [extracellular]

3687. phosphatidate-LD-PI pool transport(Cytosol to Mitochondria)
   phosphatidate-LD-PI pool [cytosol] <-> phosphatidate-LD-PI pool [mitochondria]

3688. phosphatidate-LD-PI pool transport(Cytosol to Endoplasmic reticulum)
   phosphatidate-LD-PI pool [cytosol] <-> phosphatidate-LD-PI pool [endoplasmic reticulum]

3689. phosphatidate-LD-PI pool transport (Cytosol to Golgi apparatus)
   phosphatidate-LD-PI pool [cytosol] <-> phosphatidate-LD-PI pool [Golgi apparatus]

3690. phosphatidate-LD-PS pool transport (Cytosol to Endoplasmic reticulum)
   phosphatidate-LD-PS pool [cytosol] <-> phosphatidate-LD-PS pool [endoplasmic reticulum]

3691. phosphatidate-LD-PS pool transport (Cytosol to Golgi apparatus)
   phosphatidate-LD-PS pool [cytosol] <-> phosphatidate-LD-PS pool [Golgi apparatus]

3692. protein transport (Cytosol to Endoplasmic reticulum)
   [protein] [cytosol] <-> [protein] [endoplasmic reticulum]

3693. N-formyl-L-glutamate transport (Cytosol to Extracellular)
   N-formyl-L-glutamate [cytosol] -> N-formyl-L-glutamate [extracellular]

3694. HMR_10073
   ATP [cytosol] + H2O [cytosol] + alpha-muricholic acid [cytosol] -> ADP [cytosol] + H+ [cytosol] + Pi [cytosol] + alpha-muricholic acid [extracellular]
   Genes: ABCB11 or ABCC3
   Evidence: PMID 2018466, 6861760

3695. HMR_10075
   ATP [cytosol] + H2O [cytosol] + beta-muricholic acid [cytosol] -> ADP [cytosol] + H+ [cytosol] + Pi [cytosol] + beta-muricholic acid [extracellular]
   Genes: ABCB11 or ABCC3
   Evidence: PMID 2018466, 6861760

3696. HMR_10079
   ATP [cytosol] + H2O [cytosol] + tauro-alpha-muricholic acid [cytosol] -> ADP [cytosol] + H+ [cytosol] + Pi [cytosol] + tauro-alpha-muricholic acid [extracellular]
   Genes: ABCB11 or ABCC3
   Evidence: PMID 17404808, 19498215

3697. HMR_10100
   ATP [cytosol] + H2O [cytosol] + taurodehydrocholic acid [cytosol] -> ADP [cytosol] + H+ [cytosol] + Pi [cytosol] + taurodehydrocholic acid [extracellular]
   Genes: ABCB11 or ABCC3
   Evidence: PMID 17404808, 19498215

3698. HMR_10101
   ATP [cytosol] + H2O [cytosol] + taurohyocholic acid [cytosol] -> ADP [cytosol] + H+ [cytosol] + Pi [cytosol] + taurohyocholic acid [extracellular]
   Genes: ABCB11 or ABCC3
   Evidence: PMID 17404808, 19498215

3699. HMR_10102
   ATP [cytosol] + H2O [cytosol] + glycohyocholic acid [cytosol] -> ADP [cytosol] + H+ [cytosol] + Pi [cytosol] + glycohyocholic acid [extracellular]
   Genes: ABCB11 or ABCC3
   Evidence: PMID 17404808, 19498215

3700. HMR_10104
   ATP [cytosol] + H2O [cytosol] + murideoxycholic acid [cytosol] -> ADP [cytosol] + H+ [cytosol] + Pi [cytosol] + murideoxycholic acid [extracellular]
   Genes: ABCB11 or ABCC3
   Evidence: PMID 17404808, 19498215

3701. HMR_10109
   ATP [cytosol] + H2O [cytosol] + glycodehydrocholic acid [cytosol] -> ADP [cytosol] + H+ [cytosol] + Pi [cytosol] + glycodehydrocholic acid [extracellular]
   Genes: ABCB11 or ABCC3
   Evidence: PMID 17404808, 19498215

3702. HMR_10115
   ATP [cytosol] + H2O [cytosol] + tauro-beta-muricholic acid [cytosol] -> ADP [cytosol] + H+ [cytosol] + Pi [cytosol] + tauro-beta-muricholic acid [extracellular]
   Genes: ABCB11 or ABCC3
   Evidence: PMID 17404808, 19498215

3703. HMR_10117
   ATP [cytosol] + H2O [cytosol] + tauro-omega-muricholic acid [cytosol] -> ADP [cytosol] + H+ [cytosol] + Pi [cytosol] + tauro-omega-muricholic acid [extracellular]
   Genes: ABCB11 or ABCC3
   Evidence: PMID 17404808, 19498215

3704. HMR_10126
   ATP [cytosol] + H2O [cytosol] + glycohyodeoxycholic acid [cytosol] -> ADP [cytosol] + H+ [cytosol] + Pi [cytosol] + glycohyodeoxycholic acid [extracellular]
   Genes: ABCB11 or ABCC3
   Evidence: PMID 17404808, 19498215

3705. HMR_0025
   activation-ppara [nucleus] -> activation-ppara [cytosol]
   Genes: ME1 or TRIB3 or SULT2A1 or HMGCS1 or G0S2 or SLC27A1 or GLIPR1 or RGL1 or TNFRSF21 or TIAM2 or PLIN2 or NPAS2 or TXNRD1
   Evidence: PMID 12505311, 14999402, 19710929, 17604218, 16476485, 18288277, 16503871, 10529898, 11330046

3706. HMR_0026
   activation-ppara [cytosol] -> activation-ppara [endoplasmic reticulum]
   Genes: FDFT1 or HMGCR or CYP1A1 or FADS1 or CYP7A1 or CYP4A11 or UGT1A9
   Evidence: PMID 12505311, 14999402, 19710929, 17604218, 16476485, 18288277, 16503871, 10529898, 11330046

3707. HMR_0027
   activation-ppara [cytosol] -> activation-ppara [mitochondria]
   Genes: ALAS1 or CPT1A or ACADM or HMGCS2 or ACSL1 or CPT2
   Evidence: PMID 12505311, 14999402, 19710929, 17604218, 16476485, 18288277, 16503871, 10529898, 11330046

3708. HMR_0028
   activation-ppara [cytosol] -> activation-ppara [peroxisome]
   Genes: ACOX1 or PEX11A
   Evidence: PMID 12505311, 14999402, 19710929, 17604218, 16476485, 18288277, 16503871, 10529898, 11330046

3709. HMR_0029
   activation-ppara [cytosol] -> activation-ppara [extracellular]
   Genes: ABCB4 or APOA5 or APOA1 or CCN2 or CD36 or AGT or APOA2 or ABCA1 or ANGPTL4
   Evidence: PMID 12505311, 14999402, 19710929, 17604218, 16476485, 18288277, 16503871, 10529898, 11330046

3710. HMR_0030
   activation-ppara [cytosol] -> activation-ppara [nucleus]
   Genes: PDK4 or ABCB4 or FAS or SREBF1 or SCD or PLTP or SULT2A1 or CBX1 or CPT1A or APOA5 or EHHADH or ACADM or APOA1 or SLC27A1 or HMGCS2 or FADS2 or CD36 or MTTP or PLIN2 or FADS1 or ACSL1 or UGT2B4 or CPT2 or APOA2 or ACOX1 or FABP1 or ABCA1 or PLIN1 or PEX11A or SLC27A4 or GPD1 or ANGPTL4 or FASN or LPL or CIDEA or PNPLA2 or DGAT1 or PDIA2 or CYP4A11 or ACACA
   Evidence: PMID 12505311, 14999402, 19710929, 17604218, 16476485, 18288277, 16503871, 10529898, 11330046

3711. HMR_9580
   Ca2+ [cytosol] + 4 Li+ [extracellular] -> Ca2+ [extracellular] + 4 Li+ [cytosol]
   Genes: SLC8B1

3712. Na+/Ca2+-NH4+ Antiport
   Ca2+ [extracellular] + 4 Na+ [cytosol] + NH4+ [extracellular] <-> Ca2+ [cytosol] + 4 Na+ [extracellular] + NH4+ [cytosol]
   Genes: SLC24A1 or SLC24A2
   Evidence: PMID 10484410, 10662833, 11294880, 12379639, 14770312, 9478004

3713. HMR_7629, EC 3.6.3.8
   ATP [cytosol] + 2 Ca2+ [cytosol] + H2O [cytosol] -> ADP [cytosol] + 2 Ca2+ [extracellular] + H+ [cytosol] + Pi [cytosol]
   Genes: ATP2C1 or ATP2B4 or ATP2C2 or ATP2B3 or ATP2B1 or ATP2A3 or ATP2B2 or ATP2A2 or ATP2A1

3714. Transport of Homocarnosine
   Ca2+ [cytosol] + H+ [extracellular] + Homocarnosine [cytosol] <-> Ca2+ [extracellular] + H+ [cytosol] + Homocarnosine [extracellular]
   Evidence: PMID 24514908

3715. Calcium (Ca+2) Transport via Diffusion (Extracellular to Cytosol), EC 3.6.3.8
   Ca2+ [extracellular] <-> Ca2+ [cytosol]
   Evidence: PMID 21749716

3716. HMR_7630
   Ca2+ [cytosol] + 3 Na+ [extracellular] -> Ca2+ [extracellular] + 3 Na+ [cytosol]
   Genes: SLC8A3 or SLC8A2 or SLC8A1

3717. HMR_7631
   Ca2+ [cytosol] + K+ [cytosol] + 4 Na+ [extracellular] -> Ca2+ [extracellular] + K+ [extracellular] + 4 Na+ [cytosol]
   Genes: SLC24A1 or SLC24A4 or SLC24A2 or SLC24A3 or SLC24A5

3718. HMR_7632
   Ca2+ [cytosol] + 4 Na+ [extracellular] + NH3 [cytosol] -> Ca2+ [extracellular] + 4 Na+ [cytosol] + NH3 [extracellular]
   Genes: SLC24A1 or SLC24A2

3719. Ca ATPase, EC 3.6.3.6
   ATP [cytosol] + Ca2+ [cytosol] + H2O [cytosol] -> ADP [cytosol] + Ca2+ [extracellular] + H+ [extracellular] + Pi [cytosol]
   Genes: ATP2B4 or ATP2B3 or ATP2B1 or ATP2B2
   Evidence: PMID 7876199, 8396145

3720. HMR 9581
   guanidine [cytosol] <-> guanidine [extracellular]
   Genes: SLC22A3 or SLC22A1

3721. HMR 9582
   guanidine [extracellular] + H+ [extracellular] -> guanidine [cytosol] + H+ [cytosol]
   Genes: SLC47A1 or SLC47A2

3722. HMR 9583
   metformin [cytosol] <-> metformin [extracellular]
   Genes: SLC22A2 or SLC22A1

3723. HMR 9584
   H+ [extracellular] + metformin [extracellular] -> H+ [cytosol] + metformin [cytosol]
   Genes: SLC47A1 or SLC47A2

3724. HMR_0018
   cholesterol [cytosol] <-> cholesterol [extracellular]
   Genes: NPC1L1

3725. HMR 0019
   cholesterol-ester pool [extracellular] -> cholesterol-ester pool [lysosome]
   Genes: SCARB1

3726. HMR 3597
   cholesterol-ester pool [lysosome] -> cholesterol-ester pool [endoplasmic reticulum]

3727. HMR 0020
   cholesterol-ester pool [cytosol] <-> cholesterol-ester pool [endoplasmic reticulum]

3728. HMR_0444
   glycerol [cytosol] <-> glycerol [extracellular]
   Genes: AQP7 or AQP3 or AQP7B
   Evidence: PMID 9124577

3729. Water And Glycerol Transport by Aqp
   glycerol [extracellular] + H2O [extracellular] <-> glycerol [cytosol] + H2O [cytosol]
   Genes: AQP9 or AQP10 or AQP7 or AQP3

3730. HMR_0446
   glycerol [cytosol] <-> glycerol [mitochondria]
   Evidence: PMID 9124577

3731. HMR 0469
   ATP [cytosol] + H2O [cytosol] + PE-LD pool [cytosol] -> ADP [cytosol] + H+ [cytosol] + PE-LD pool [extracellular] + Pi [cytosol]
   Evidence: PMID 12663868, 16622704, 17404808

3732. Phosphatidylethanolamine Flippase, EC 3.6.3.1
   ATP [cytosol] + H2O [cytosol] + PE-LD pool [extracellular] -> ADP [cytosol] + H+ [cytosol] + PE-LD pool [cytosol] + Pi [cytosol]
   Genes: ABCB4 or ATP8A1 or ATP10A
   Evidence: PMID 10198212, 10856717, 11353404

3733. HMR_8528
   PE-LD pool [cytosol] <-> PE-LD pool [mitochondria]

3734. HMR_8527
   PE-LD pool [cytosol] <-> PE-LD pool [Golgi apparatus]

3735. Phosphatidylethanolamine Flippase, EC 3.6.3.1
   ATP [cytosol] + H2O [cytosol] + PE-LD pool [cytosol] -> ADP [cytosol] + H+ [cytosol] + PE-LD pool [mitochondria] + Pi [cytosol]
   Genes: ATP8A1 or ATP10A
   Evidence: PMID 10198212, 10856717, 11353404

3736. Phosphatidylethanolamine Transport, EC 2.3.1.12
   PE-LD pool [extracellular] <-> PE-LD pool [cytosol]
   Evidence: PMID 11591435, 12814641, 15599942, 1679347, 7487879, 8188243

3737. HMR_1086
   leukotriene E4 [cytosol] <-> leukotriene E4 [extracellular]
   Genes: SLC22A10
   Evidence: PMID 12883891, 12856180, 11023036, 1554704, 18021224, 4553030, 793184, 8725559, 8781017, 12739169

3738. HMR_1910
   ATP [endoplasmic reticulum] + cholesterol [endoplasmic reticulum] + H2O [endoplasmic reticulum] -> ADP [endoplasmic reticulum] + cholesterol [cytosol] + H+ [endoplasmic reticulum] + Pi [endoplasmic reticulum]
   Evidence: PMID 15209530

3739. HMR_1911
   ATP [cytosol] + cholesterol [cytosol] + H2O [cytosol] -> ADP [cytosol] + cholesterol [extracellular] + H+ [cytosol] + Pi [cytosol]
   Genes: (ABCG5 and ABCG8) or ABCA1 or ABCG1
   Evidence: PMID 12663868, 16622704, 17404808

3740. HMR_1919, EC 2.8.2.2
   cholesterol + PAPS -> cholesterol-sulfate + H+ + PAP  (cytosol)
   Genes: SULT2B1 or SULT1A3

3741. HMR 7949
   cholesterol-sulfate [cytosol] <-> cholesterol-sulfate [endoplasmic reticulum]

3742. Transport of Cholesterol Sulfate, Extracellular Space, within Lipoproteins
   cholesterol-sulfate [cytosol] -> cholesterol-sulfate [extracellular]
   Evidence: PMID 10998465

3743. HMR_1915
   cholesterol [cytosol] <-> cholesterol [mitochondria]

3744. HMR_5046
   cholesterol [lysosome] <-> cholesterol [mitochondria]
   Genes: STARD3

3745. Cholesterol Intracellular Transport
   cholesterol [endoplasmic reticulum] <-> cholesterol [mitochondria]
   Evidence: PMID 12370263, 12770731

3746. HMR_1917
   cholesterol [cytosol] <-> cholesterol [lysosome]
   Genes: HDLBP or NPC1

3747. HMR_5045
   cholesterol [lysosome] <-> cholesterol [endoplasmic reticulum]

3748. HMR_1530
   cholesterol [cytosol] <-> cholesterol [endoplasmic reticulum]

3749. ATP-Binding Cassette (ABC) Tcdb:3.A.1.204.5
   ATP [endoplasmic reticulum] + cholesterol [endoplasmic reticulum] + H2O [endoplasmic reticulum] -> ADP [endoplasmic reticulum] + cholesterol [extracellular] + H+ [endoplasmic reticulum] + Pi [endoplasmic reticulum]
   Genes: ABCG5 and ABCG8
   Evidence: PMID 15209530

3750. HMR 1916
   cholesterol [cytosol] <-> cholesterol [Golgi apparatus]
   Genes: HDLBP or NPC1

3751. HMR_8661
   ATP [cytosol] + cholesterol [Golgi apparatus] + H2O [cytosol] -> ADP [cytosol] + cholesterol [cytosol] + H+ [cytosol] + Pi [cytosol]
   Genes: ABCA1

3752. HMR_4321
   fructose [cytosol] <-> fructose [extracellular]
   Genes: SLC2A9 or SLC2A11 or SLC2A8 or SLC2A5 or SLC2A2 or SLC2A7
   Evidence: PMID 12750891

3753. HMR_8872
   fructose [extracellular] + Na+ [extracellular] -> fructose [cytosol] + Na+ [cytosol]
   Genes: SLC5A9

3754. HMR_4861
   inositol [cytosol] <-> inositol [extracellular]
   Genes: SLC2A13
   Evidence: PMID 10785372, 1313850, 1992775, 3085711, 7822436, 8240303

3755. HMR_8911
   inositol [extracellular] + Na+ [extracellular] -> inositol [cytosol] + Na+ [cytosol]
   Genes: SLC5A3

3756. HMR_4860
   inositol [cytosol] -> inositol [endoplasmic reticulum]
   Evidence: PMID 10785372, 1313850, 1992775, 3085711, 7822436, 8240303

3757. HMR_8912
   inositol [extracellular] + 2 Na+ [extracellular] -> inositol [cytosol] + 2 Na+ [cytosol]
   Genes: SLC5A11 or SLC5A3

3758. HMR_9611
   H+ [extracellular] + inositol [extracellular] -> H+ [cytosol] + inositol [cytosol]
   Genes: SLC2A13

3759. HMR_4958
   ribose [cytosol] <-> ribose [extracellular]
   Evidence: PMID 15234337

3760. Ribose Transport in via Proton Symporter
   H+ [extracellular] + ribose [extracellular] -> H+ [cytosol] + ribose [cytosol]
   Evidence: PMID 15234337

3761. HMR_4983
   Na+ [extracellular] + thymidine [extracellular] -> Na+ [cytosol] + thymidine [cytosol]
   Genes: SLC28A1
   Evidence: PMID 12856181, 10772724

3762. HMR_5034
   thymidine [cytosol] <-> thymidine [extracellular]
   Genes: SLC29A1 or SLC29A2
   Evidence: PMID 12838422, 12006583, 14747464, 16595656, 17187757, 17279066, 7479738

3763. HMR_6356
   2 Na+ [extracellular] + thymidine [extracellular] -> 2 Na+ [cytosol] + thymidine [cytosol]
   Genes: SLC28A3
   Evidence: PMID 12856181

3764. HMR_5033
   thymidine [cytosol] <-> thymidine [mitochondria]
   Genes: SLC29A1
   Evidence: PMID 12838422, 12006583, 14747464, 16595656, 17187757, 17279066, 7479738

3765. HMR_7726
   thymidine [cytosol] <-> thymidine [lysosome]
   Genes: SLC29A3

3766. Thymidine Transport in via Proton Symport Reversible
   H+ [extracellular] + thymidine [extracellular] <-> H+ [cytosol] + thymidine [cytosol]
   Genes: SLC28A3

3767. HMR_4989
   nicotinate [cytosol] <-> nicotinate [extracellular]
   Evidence: PMID 17928533

3768. Transport of Nicotinate
   H+ [extracellular] + nicotinate [extracellular] -> H+ [cytosol] + nicotinate [cytosol]
   Genes: SLC22A13
   Evidence: PMID 18411268, 15728713

3769. Nicotinate Transport by Smct1
   Na+ [extracellular] + nicotinate [extracellular] <-> Na+ [cytosol] + nicotinate [cytosol]
   Genes: SLC5A8

3770. HMR_4992
   creatine [cytosol] <-> creatine [extracellular]
   Genes: SLC6A8
   Evidence: PMID 11165387, 12110547, 12145274, 15918910, 3896131, 9386672

3771. HMR_8429
   creatine [extracellular] + 2 Na+ [extracellular] -> creatine [cytosol] + 2 Na+ [cytosol]
   Genes: SLC6A8

3772. HMR_8428
   creatine [cytosol] -> creatine [mitochondria]

3773. HMR_4999
   histamine [cytosol] <-> histamine [extracellular]
   Genes: SLC22A2 or SLC22A3 or SLC22A1
   Evidence: PMID 12883891

3774. S-Adenosyl-L-Methionine:Histamine N-Tele-Methyltransferase, Extracellular
   histamine + SAM -> H+ + SAH + N-methylhistamine  (extracellular)
   Genes: HNMT
   Evidence: PMID 12358773

3775. HMR_5003
   cytidine [cytosol] <-> cytidine [extracellular]
   Genes: SLC29A1 or SLC29A2
   Evidence: PMID 12838422, 12006583, 14747464, 16595656, 17187757, 17279066, 7479738

3776. HMR_5038
   cytidine [extracellular] + Na+ [extracellular] -> cytidine [cytosol] + Na+ [cytosol]
   Genes: SLC28A1
   Evidence: PMID 12856181, 10772724

3777. HMR_7723
   cytidine [cytosol] <-> cytidine [mitochondria]
   Genes: SLC29A1

3778. HMR_8447
   cytidine [cytosol] <-> cytidine [nucleus]

3779. HMR_7722
   cytidine [cytosol] <-> cytidine [lysosome]
   Genes: SLC29A3

3780. Cytidine Transport in via Proton Symport, Reversible
   cytidine [extracellular] + H+ [extracellular] <-> cytidine [cytosol] + H+ [cytosol]
   Genes: SLC28A3

3781. HMR_6361
   cytidine [extracellular] + 2 Na+ [extracellular] -> cytidine [cytosol] + 2 Na+ [cytosol]
   Genes: SLC28A3
   Evidence: PMID 12856181

3782. HMR_5008
   deoxyuridine [cytosol] <-> deoxyuridine [extracellular]
   Genes: SLC29A1 or SLC29A2
   Evidence: PMID 12838422, 12006583, 14747464, 16595656, 17187757, 17279066, 7479738

3783. HMR_6352
   deoxyuridine [extracellular] + Na+ [extracellular] -> deoxyuridine [cytosol] + Na+ [cytosol]
   Genes: SLC28A2 or SLC28A1 or SLC28A3
   Evidence: PMID 12856181, 10772724

3784. HMR_8868
   deoxyuridine [cytosol] <-> deoxyuridine [nucleus]

3785. HMR 6362
   deoxyuridine [extracellular] + 2 Na+ [extracellular] -> deoxyuridine [cytosol] + 2 Na+ [cytosol]
   Genes: SLC28A3
   Evidence: PMID 12856181

3786. HMR_5013
   spermine [cytosol] <-> spermine [extracellular]
   Genes: SLC22A1
   Evidence: PMID 1526979

3787. Spermine Transport via Proton Antiport
   H+ [cytosol] + spermine [extracellular] <-> H+ [extracellular] + spermine [cytosol]
   Evidence: PMID 21749716

3788. HMR_6928
   spermine [cytosol] <-> spermine [peroxisome]

3789. HMR_5021
   ascorbate [extracellular] + Na+ [extracellular] -> ascorbate [cytosol] + Na+ [cytosol]
   Genes: SLC23A2 or SLC23A1
   Evidence: PMID 14977409

3790. HMR_8618
   ascorbate [cytosol] <-> ascorbate [extracellular]

3791. HMR_6275
   ascorbate [extracellular] + 2 Na+ [extracellular] -> ascorbate [cytosol] + 2 Na+ [cytosol]
   Genes: SLC23A2 or SLC23A1
   Evidence: PMID 12845532

3792. Transport of L-Ascorbate by Svct1 Or Svct2 Transporter
   ascorbate [extracellular] + ATP [cytosol] + H2O [cytosol] + 2 Na+ [extracellular] -> ADP [cytosol] + ascorbate [cytosol] + H+ [cytosol] + 2 Na+ [cytosol] + Pi [cytosol]
   Genes: SLC23A2 or SLC23A1
   Evidence: PMID 18094143, 11396616, 17222174

3793. HMR_5035
   uridine [cytosol] <-> uridine [extracellular]
   Genes: SLC29A1 or SLC29A2
   Evidence: PMID 12838422, 12006583, 14747464, 16595656, 17187757, 17279066, 7479738

3794. HMR_6351
   Na+ [extracellular] + uridine [extracellular] -> Na+ [cytosol] + uridine [cytosol]
   Genes: SLC28A2 or SLC28A1
   Evidence: PMID 12856181, 10772724

3795. HMR_7719
   uridine [cytosol] <-> uridine [mitochondria]
   Genes: SLC29A1

3796. HMR_8862
   uridine [cytosol] <-> uridine [nucleus]

3797. HMR_7718
   uridine [cytosol] <-> uridine [lysosome]
   Genes: SLC29A3

3798. Uridine Transport in via Proton Symport Reversible
   H+ [extracellular] + uridine [extracellular] <-> H+ [cytosol] + uridine [cytosol]
   Genes: SLC28A3

3799. HMR_6358
   2 Na+ [extracellular] + uridine [extracellular] -> 2 Na+ [cytosol] + uridine [cytosol]
   Genes: SLC28A3
   Evidence: PMID 12856181

3800. HMR_5039
   deoxyadenosine [extracellular] + Na+ [extracellular] -> deoxyadenosine [cytosol] + Na+ [cytosol]
   Genes: SLC28A1
   Evidence: PMID 12856181, 10772724

3801. HMR_6367
   deoxyadenosine [cytosol] <-> deoxyadenosine [extracellular]
   Genes: SLC29A1 or SLC29A2
   Evidence: PMID 12838422, 12006583, 14747464, 16595656, 17187757, 17279066, 7479738

3802. HMR 6363
   deoxyadenosine [extracellular] + 2 Na+ [extracellular] -> deoxyadenosine [cytosol] + 2 Na+ [cytosol]
   Genes: SLC28A3
   Evidence: PMID 12856181

3803. HMR_5040
   deoxycytidine [extracellular] + Na+ [extracellular] -> deoxycytidine [cytosol] + Na+ [cytosol]
   Genes: SLC28A1
   Evidence: PMID 12856181, 10772724

3804. HMR_6368
   deoxycytidine [cytosol] <-> deoxycytidine [extracellular]
   Genes: SLC29A1 or SLC29A2
   Evidence: PMID 12838422, 12006583, 14747464, 16595656, 17187757, 17279066, 7479738

3805. HMR 6364
   deoxycytidine [extracellular] + 2 Na+ [extracellular] -> deoxycytidine [cytosol] + 2 Na+ [cytosol]
   Genes: SLC28A3
   Evidence: PMID 12856181

3806. HMR_8475
   deoxycytidine [cytosol] <-> deoxycytidine [mitochondria]
   Genes: SLC29A1 or SLC29A2
   Evidence: PMID 12838422, 12006583, 14747464, 16595656, 17187757, 17279066, 7479738

3807. HMR 8476
   deoxycytidine [cytosol] <-> deoxycytidine [nucleus]
   Genes: SLC29A1 or SLC29A2
   Evidence: PMID 12838422, 12006583, 14747464, 16595656, 17187757, 17279066, 7479738

3808. HMR_5041
   deoxyguanosine [extracellular] + Na+ [extracellular] -> deoxyguanosine [cytosol] + Na+ [cytosol]
   Genes: SLC28A2
   Evidence: PMID 12856181, 10772724

3809. HMR_6366
   deoxyguanosine [cytosol] <-> deoxyguanosine [extracellular]
   Genes: SLC29A1 or SLC29A2
   Evidence: PMID 12838422, 12006583, 14747464, 16595656, 17187757, 17279066, 7479738

3810. HMR 6359
   deoxyguanosine [extracellular] + 2 Na+ [extracellular] -> deoxyguanosine [cytosol] + 2 Na+ [cytosol]
   Genes: SLC28A3
   Evidence: PMID 12856181

3811. HMR_4997
   deoxyguanosine [cytosol] -> deoxyguanosine [mitochondria]
   Genes: SLC29A1 or SLC29A2
   Evidence: PMID 12006583, 16595656, 17187757, 3566277

3812. HMR_5444
   ATP [cytosol] + H2O [cytosol] + S-glutathionyl-2-4-dinitrobenzene [cytosol] -> ADP [cytosol] + H+ [cytosol] + Pi [cytosol] + S-glutathionyl-2-4-dinitrobenzene [extracellular]
   Genes: ABCC5

3813. HMR_5445
   ATP [cytosol] + H2O [cytosol] + S-glutathionyl-ethacrynic acid [cytosol] -> ADP [cytosol] + H+ [cytosol] + Pi [cytosol] + S-glutathionyl-ethacrynic acid [extracellular]
   Genes: ABCC5

3814. HMR_5987
   Fe2+ [extracellular] + H+ [extracellular] -> Fe2+ [cytosol] + H+ [cytosol]
   Genes: SLC11A1 or SLC11A2 or SLC40A1
   Evidence: PMID 14530970

3815. HMR_9197
   Fe2+ [cytosol] -> Fe2+ [extracellular]
   Genes: SLC40A1

3816. HMR_5420
   Fe2+ [cytosol] -> Fe2+ [mitochondria]
   Genes: SLC25A37 or SLC25A28

3817. Transport of Iron (Fe2+), Mitochondrial
   Fe2+ [cytosol] + H+ [inner mitochondria] -> Fe2+ [mitochondria] + H+ [mitochondria]
   Evidence: PMID 10383398, 12755454

3818. HMR_5989
   H+ [extracellular] + zinc [extracellular] -> H+ [cytosol] + zinc [cytosol]
   Genes: SLC7A6 or SLC39A14 or SLC11A2 or SLC39A8 or SLC39A5 or SLC39A6 or SLC39A3 or SLC39A1 or SLC39A4 or SLC39A2 or SLC39A10
   Evidence: PMID 14530970

3819. HMR_6370
   zinc [cytosol] -> zinc [extracellular]
   Genes: SLC30A1
   Evidence: PMID 12748859

3820. HMR_9199
   zinc [cytosol] -> zinc [Golgi apparatus]
   Genes: SLC30A6 or SLC30A7

3821. HMR_9200
   zinc [cytosol] <-> zinc [endoplasmic reticulum]
   Genes: SLC39A7

3822. HMR_6059
   H+ [extracellular] + thiamin [extracellular] -> H+ [cytosol] + thiamin [cytosol]
   Genes: SLC19A2 or SLC19A3
   Evidence: PMID 14770311

3823. Thiamine Transport in via Proton Symport, Mitochondrial, EC 2.3.1.21
   thiamin [cytosol] + H+ [inner mitochondria] -> H+ [mitochondria] + thiamin [mitochondria]
   Evidence: PMID 12014993

3824. Transport of Thiamine
   ATP [cytosol] + H2O [cytosol] + thiamin [cytosol] -> ADP [cytosol] + H+ [cytosol] + Pi [cytosol] + thiamin [extracellular]
   Evidence: PMID 10964259, 8254515

3825. Thiamine Transprot (Passive - Red Blood Cell)
   thiamin [extracellular] <-> thiamin [cytosol]
   Evidence: PMID 21749716

3826. Thiamine Transport in via Proton Antiport
   H+ [cytosol] + thiamin [extracellular] <-> H+ [extracellular] + thiamin [cytosol]
   Genes: SLC19A2 or SLC19A3

3827. HMR_6241
   noradrenaline [cytosol] <-> noradrenaline [extracellular]
   Genes: SLC22A2 or SLC22A3 or SLC29A4 or SLC22A1
   Evidence: PMID 12883891

3828. HMR_6242
   2 Na+ [extracellular] + noradrenaline [extracellular] -> 2 Na+ [cytosol] + noradrenaline [cytosol]
   Genes: SLC6A2 or SLC6A3

3829. HMR_7637
   2 ATP [cytosol] + 2 H2O [cytosol] + 3 noradrenaline [cytosol] -> 2 ADP [cytosol] + 2 H+ [cytosol] + 3 noradrenaline [extracellular] + 2 Pi [cytosol]
   Genes: SLC18A1 or SLC18A2

3830. HMR 9615
   Na+ [extracellular] + noradrenaline [extracellular] -> Na+ [cytosol] + noradrenaline [cytosol]
   Genes: SLC6A2 or SLC6A3

3831. Secretion of Noradrenaline  via Secretory Vesicle (ATP Driven), EC 2.7.7.18
   ATP [cytosol] + H2O [cytosol] + noradrenaline [cytosol] -> ADP [cytosol] + H+ [cytosol] + noradrenaline [extracellular] + Pi [cytosol]
   Genes: SLC18A1 or SLC18A2
   Evidence: PMID 12827358, 15383652

3832. HMR_6243
   serotonin [cytosol] <-> serotonin [extracellular]
   Genes: SLC22A2 or SLC22A3 or SLC29A4 or SLC22A1
   Evidence: PMID 12883891

3833. HMR_6244
   2 K+ [cytosol] + 2 Na+ [extracellular] + serotonin [extracellular] -> 2 K+ [extracellular] + 2 Na+ [cytosol] + serotonin [cytosol]
   Genes: SLC6A4

3834. Serotonin Transport by Ent4
   H+ [extracellular] + serotonin [extracellular] <-> H+ [cytosol] + serotonin [cytosol]
   Genes: SLC29A4

3835. HMR 9612
   Na+ [extracellular] + serotonin [extracellular] -> Na+ [cytosol] + serotonin [cytosol]

3836. HMR_6251
   LTD4 [cytosol] <-> LTD4 [extracellular]
   Evidence: PMID 12883891, 12856180, 11023036, 1554704, 18021224, 4553030, 793184, 8725559, 8781017, 12739169

3837. HMR_6253
   thromboxane B2 [cytosol] <-> thromboxane B2 [extracellular]
   Genes: SLC22A10
   Evidence: PMID 12883891, 12856180, 11023036, 1554704, 18021224, 4553030, 793184, 8725559, 8781017, 12739169

3838. HMR_6254
   leukotriene A4 [cytosol] <-> leukotriene A4 [extracellular]
   Genes: SLC22A10
   Evidence: PMID 12883891, 12856180, 11023036, 1554704, 18021224, 4553030, 793184, 8725559, 8781017, 12739169